One subsystem of Holdemania_filiformis_VPI_J1_31B_1_DSM_12042 (opencobra/cobratoolbox), a genome-scale metabolic model of Holdemania filiformis: 4 reactions and 6 genes.

reaction | equation | compartment | EC | gene rule | PMID
(5-Glutamyl)-peptide:amino-acid 5-glutamyltransferase | L-glutamate(1-) + L-3-Cyanoalanine <=> H2O + gamma-Glutamyl-beta-cyanoalanine | cytosol | - | 545696.5.peg.892 | -
(5-Glutamyl)-peptide:amino-acid 5-glutamyltransferase | H+ + L-glutamate(1-) + L-3-Cyanoalanine => H2O + CO2 + gamma-Glutamyl-3-aminopropiononitrile | cytosol | - | 545696.5.peg.892 | -
alanyl aminopeptidase (cys-gly) | H2O + L-cysteinylglycine => Glycine + L-cysteine | cytosol | 3.4.11.1, 3.4.11.2, 3.4.11.23 | 545696.5.peg.1170 or 545696.5.peg.1615 or 545696.5.peg.1909 or 545696.5.peg.3181 or 545696.5.peg.3419 | -
Gamma-glutamyltransferase | L-glutamate(1-) + L-cysteinylglycine => H2O + Reduced glutathione | cytosol | - | 545696.5.peg.892 | -

Genes: 545696.5.peg.892, 545696.5.peg.1170, 545696.5.peg.1615, 545696.5.peg.1909, 545696.5.peg.3181, 545696.5.peg.3419

Subsystem: Glutathione metabolism